Glycerolipid metabolism in Frankia alni ACN14a
Subsystem of KBase model GCF_000058485.1, a genome-scale metabolic model of Frankia alni ACN14a. It holds 3 reactions and 26 genes.
The model file names no subsystems; reactions are grouped by the subsystem or pathway that their identifiers have in BiGG, VMH, KEGG or MetaCyc, so a group may be only a fragment of its pathway.

reaction | equation | compartment | EC | gene rule | PMID
rxn00615_c0: ATP:glycerol 3-phosphotransferase | ATP + Glycerol <-> ADP + H+ + Glycerol-3-phosphate | cytosol | 2.7.1.30 | FRAAL_RS19965 | -
rxn00763_c0: Glycerol:NAD+ oxidoreductase | NAD + Glycerol <-> NADH + H+ + D-Glyceraldehyde | cytosol | 1.1.1.-, 1.1.1.1, 1.1.1.21 | FRAAL_RS21075 and FRAAL_RS16850 and FRAAL_RS26065 and FRAAL_RS23810 and FRAAL_RS17665 and FRAAL_RS14735 | -
rxn01286_c0: D-Glyceraldehyde:NAD+ oxidoreductase | H2O + NAD + D-Glyceraldehyde -> NADH + 2 H+ + Glycerate | cytosol | 1.2.1.3 | FRAAL_RS15525 and FRAAL_RS12640 and FRAAL_RS18010 and FRAAL_RS07535 and FRAAL_RS00920 and FRAAL_RS18705 and FRAAL_RS10330 and FRAAL_RS22990 and FRAAL_RS06055 and FRAAL_RS14730 and FRAAL_RS13885 and FRAAL_RS20745 and FRAAL_RS13635 and FRAAL_RS14890 and FRAAL_RS27800 and FRAAL_RS19300 and FRAAL_RS11470 and FRAAL_RS18340 and FRAAL_RS26535 | -